Metabolite Repair in an organism or community that the file does not name
Subsystem of iFX1172 (FengxuSysbio/eciFX1172), a genome-scale metabolic model of an organism or community that the file does not name. It holds 3 reactions and 1 gene.
The model file names no subsystems; reactions are grouped by the subsystem or pathway that their identifiers have in BiGG, VMH, KEGG or MetaCyc, so a group may be only a fragment of its pathway.

- (R)-NADHX => (S)-NADHX in the cytoplasm. NADHX epimerase (EC 5.1.99.6), encoded by GA0070618_2910. Included by getModelFromHomology
- (R)-NADPHX => (S)-NADPHX in the cytoplasm. NADPHX epimerase (EC 5.1.99.6), encoded by GA0070618_2910. Included by getModelFromHomology
- ADP + (S)-NADPHX => AMP + H+ + NADPH + Phosphate in the cytoplasm. (S)-NADPHX dehydratase (EC 4.2.1.136), encoded by GA0070618_2910. Included by getModelFromHomology